De Novo Triacylglycerol Biosynthesis TG(22:1(13Z)/15:0/20:2(11Z,14Z)) (PW144212)

Organism: Mus musculus
Category: Metabolic
Propagated by homology from PW037733

Description
A triglyceride (TG, triacylglycerol, TAG, or triacylglyceride) is an ester derived from glycerol and three fatty acids. Triglycerides are the main constituents of body fat in humans and other animals, as well as vegetable fat. They are also present in the blood to enable the bidirectional transference of adipose fat and blood glucose from the liver, and are a major component of human skin oils. (Wikipedia) De novo biosynthesis of triglycerides is also known as the phosphatidic acid pathway, and it is mainly associated with the liver and adipose tissue. All membrane-localized enzymes are coloured dark green in the image. First, dihydroxyacetone phosphate (or glycerone phosphate) from glycolysis is used by the cytosolic enzyme glycerol-3-phosphate dehydrogenase [NAD(+)] to synthesize sn-glycerol 3-phosphate. Second, the mitochondrial outer membrane enzyme glycerol-3-phosphate acyltransferase esterifies an acyl-group to the sn-1 position of sn-glycerol 3-phosphate to form 1-acyl-sn-glycerol 3-phosphate (lysophosphatidic acid or LPA). The next three steps are localized to the endoplasmic reticulum membrane. The enzyme 1-acyl-sn-glycerol-3-phosphate acyltransferase converts LPA into phosphatidic acid (1,2-diacyl-sn-glycerol 3-phosphate) by esterifying an acyl-group to the sn-2 position of the glycerol backbone. Next, magnesium-dependent phosphatidate phosphatase catalyzes the conversion of phosphatidic acid into diacylglycerol. Last, the enzyme diacylglycerol O-acyltransferase synthesizes triacylglycerol from diacylglycerol and a fatty acyl-CoA.

Reactions among these elements
1. Dihydroxyacetone phosphate + NADH => Glycerol 3-phosphate + NAD; enzyme: Glycerol-3-phosphate dehydrogenase [NAD(+)], cytoplasmic (Gpd1)
2. Erucoyl-CoA + Glycerol 3-phosphate => Coenzyme A + LysoPA(22:1(13Z)/0:0); enzyme: Glycerol-3-phosphate acyltransferase (Gpam)
3. LysoPA(22:1(13Z)/0:0) + Pentadecanoyl-CoA => Coenzyme A + PA(22:1(13Z)/15:0); enzyme: 1-Acyl-sn-glycerol-3-phosphate acyltransferase
4. PA(22:1(13Z)/15:0) + Water => DG(22:1(13Z)/15:0/0:0) + Phosphate; enzyme: Phosphatidate phosphatase
5. DG(22:1(13Z)/15:0/0:0) + Eicosadienoyl-CoA => TG(22:1(13Z)/15:0/20:2(11Z,14Z)) + Coenzyme A; enzyme: Diacylglycerol O-acyltransferase

Proteins
Glycerol-3-phosphate dehydrogenase [NAD(+)], cytoplasmic (Gpd1, P13707); Glycerol-3-phosphate dehydrogenase [NAD(+)], cytoplasmic (Gpd1, Q5DTS5); Glycerol-3-phosphate acyltransferase; 1-acyl-sn-glycerol-3-phosphate acyltransferase

Genes in the diagram
Gpam, Agpat1, Lpin1, Dgat1

Metabolites
Coenzyme A; DG(22:1(13Z)/15:0/0:0); Dihydroxyacetone phosphate; Eicosadienoyl-CoA; Erucoyl-CoA; Glycerol 3-phosphate; Hydrogen Ion; LysoPA(22:1(13Z)/0:0); NAD; NADH; PA(22:1(13Z)/15:0); Pentadecanoyl-CoA; Phosphate; TG(22:1(13Z)/15:0/20:2(11Z,14Z)); Water